A KEGG organism pathway
Organism: Trametes versicolor (Eukaryotes > Fungi > Basidiomycetes > Agaricomycetes)
Derived from the reference map by orthology, which does not show that the pathway is active here.
Only part of this genome's gene assignments is listed here.

Reaction sequence 1
1. beta-D-Glucose 6-phosphate <=> D-Glucono-1,5-lactone 6-phosphate. beta-D-Glucose 6-phosphate + NADP+ <=> D-Glucono-1,5-lactone 6-phosphate + NADPH + H+ (R02736, EC 1.1.1.363, 1.1.1.49). Catalysed by glucose-6-phosphate 1-dehydrogenase: TRAVEDRAFT_144139. Alternatively: beta-D-Glucose 6-phosphate + NAD+ <=> D-Glucono-1,5-lactone 6-phosphate + NADH + H+ (R10907, EC 1.1.1.363). Catalysed by glucose-6-phosphate 1-dehydrogenase: TRAVEDRAFT_144139.
2. D-Glucono-1,5-lactone 6-phosphate <=> 6-Phospho-D-gluconate. D-Glucono-1,5-lactone 6-phosphate + H2O <=> 6-Phospho-D-gluconate (R02035, EC 3.1.1.31). Catalysed by 6-phosphogluconolactonase: TRAVEDRAFT_42276.
3. 6-Phospho-D-gluconate <=> D-Ribulose 5-phosphate. 6-Phospho-D-gluconate + NADP+ <=> D-Ribulose 5-phosphate + CO2 + NADPH + H+ (R01528, EC 1.1.1.44). Catalysed by 6-phosphogluconate dehydrogenase: TRAVEDRAFT_39605, TRAVEDRAFT_42264. Alternatively: 6-Phospho-D-gluconate + NAD+ <=> D-Ribulose 5-phosphate + CO2 + NADH + H+ (R10221, EC 1.1.1.343). Catalysed by 6-phosphogluconate dehydrogenase: TRAVEDRAFT_39605, TRAVEDRAFT_42264.
4. D-Ribulose 5-phosphate <=> D-Xylulose 5-phosphate (R01529, EC 5.1.3.1). Catalysed by ribulose-phosphate 3-epimerase: TRAVEDRAFT_158451.
5. From the product of step 3: D-Ribulose 5-phosphate <=> D-Ribose 5-phosphate. D-Ribose 5-phosphate <=> D-Ribulose 5-phosphate (R01056, EC 5.3.1.6). Catalysed by ribose 5-phosphate isomerase A: TRAVEDRAFT_172153.
6. D-Ribose 5-phosphate + D-Xylulose 5-phosphate <=> Sedoheptulose 7-phosphate + D-Glyceraldehyde 3-phosphate. Sedoheptulose 7-phosphate + D-Glyceraldehyde 3-phosphate <=> D-Ribose 5-phosphate + D-Xylulose 5-phosphate (R01641, EC 2.2.1.1). Catalysed by transketolase: TRAVEDRAFT_64053.
7. Sedoheptulose 7-phosphate + D-Glyceraldehyde 3-phosphate <=> D-Erythrose 4-phosphate + D-Fructose 6-phosphate (R08575, EC 2.2.1.2). Catalysed by transaldolase: TRAVEDRAFT_111781, TRAVEDRAFT_30435, TRAVEDRAFT_32599, TRAVEDRAFT_54781.
8. D-Erythrose 4-phosphate + D-Xylulose 5-phosphate <=> D-Fructose 6-phosphate + D-Glyceraldehyde 3-phosphate. D-Fructose 6-phosphate + D-Glyceraldehyde 3-phosphate <=> D-Erythrose 4-phosphate + D-Xylulose 5-phosphate (R01067, EC 2.2.1.1). Catalysed by transketolase: TRAVEDRAFT_64053.
9. D-Fructose 6-phosphate <=> alpha-D-Glucose 6-phosphate. alpha-D-Glucose 6-phosphate <=> D-Fructose 6-phosphate (R13199, EC 5.3.1.9). Catalysed by glucose-6-phosphate isomerase: TRAVEDRAFT_171831.
10. alpha-D-Glucose 6-phosphate <=> beta-D-Glucose 6-phosphate (R02739, EC 5.1.3.15, 5.3.1.9). Catalysed by glucose-6-phosphate 1-epimerase: TRAVEDRAFT_159203; glucose-6-phosphate isomerase: TRAVEDRAFT_171831.

Reaction sequence 2
1. Nitrate <=> Nitrite. Nitrite + NAD+ + H2O <=> Nitrate + NADH + H+ (R00794, EC 1.7.1.1, 1.7.1.2). Catalysed by nitrate reductase (NAD(P)H): TRAVEDRAFT_47429, TRAVEDRAFT_47550. Alternatively: Nitrite + NADP+ + H2O <=> Nitrate + NADPH + H+ (R00796, EC 1.7.1.2, 1.7.1.3). Catalysed by nitrate reductase (NAD(P)H): TRAVEDRAFT_47429, TRAVEDRAFT_47550.
2. Nitrite <=> Ammonia. Ammonia + 3 NAD+ + 2 H2O <=> Nitrite + 3 NADH + 3 H+ (R00787, EC 1.7.1.4). Catalysed by nitrite reductase (NAD(P)H): TRAVEDRAFT_112003. Alternatively: Ammonia + 3 NADP+ + 2 H2O <=> Nitrite + 3 NADPH + 3 H+ (R00789, EC 1.7.1.4). Catalysed by nitrite reductase (NAD(P)H): TRAVEDRAFT_112003.

Reaction sequence 3 (genes listed for only part of it)
1. Sulfate <=> Adenylyl sulfate. ATP + Sulfate <=> Diphosphate + Adenylyl sulfate (R00529, EC 2.7.7.4). Catalysed by sulfate adenylyltransferase: TRAVEDRAFT_26633.
2. Adenylyl sulfate <=> 3'-Phosphoadenylyl sulfate. ATP + Adenylyl sulfate <=> ADP + 3'-Phosphoadenylyl sulfate (R00509, EC 2.7.1.25). Catalysed by adenylylsulfate kinase: TRAVEDRAFT_26376.
3. 3'-Phosphoadenylyl sulfate <=> Sulfite. Reaction R02021.
4. Sulfite <=> Hydrogen sulfide. Reaction R00858 or R00859.

Reaction sequence 4 (genes listed for only part of it)
1. CO2 + D-Ribulose 1,5-bisphosphate <=> 3-Phospho-D-glycerate. Reaction R00024.
2. 3-Phospho-D-glycerate <=> 3-Phospho-D-glyceroyl phosphate. ATP + 3-Phospho-D-glycerate <=> ADP + 3-Phospho-D-glyceroyl phosphate (R01512, EC 2.7.2.3). Catalysed by phosphoglycerate kinase: TRAVEDRAFT_146294.
3. 3-Phospho-D-glyceroyl phosphate <=> D-Glyceraldehyde 3-phosphate. D-Glyceraldehyde 3-phosphate + Orthophosphate + NAD+ <=> 3-Phospho-D-glyceroyl phosphate + NADH + H+ (R01061, EC 1.2.1.12). Catalysed by glyceraldehyde 3-phosphate dehydrogenase (phosphorylating): TRAVEDRAFT_30062.
4. D-Glyceraldehyde 3-phosphate <=> Glycerone phosphate (R01015, EC 5.3.1.1). Catalysed by triosephosphate isomerase (TIM): TRAVEDRAFT_171695.
5. D-Glyceraldehyde 3-phosphate + Glycerone phosphate <=> D-Fructose 1,6-bisphosphate. D-Fructose 1,6-bisphosphate <=> Glycerone phosphate + D-Glyceraldehyde 3-phosphate (R01068, EC 4.1.2.13). Catalysed by fructose-bisphosphate aldolase, class II: TRAVEDRAFT_147704, TRAVEDRAFT_31116.
6. D-Fructose 1,6-bisphosphate <=> D-Fructose 6-phosphate. D-Fructose 1,6-bisphosphate + H2O <=> D-Fructose 6-phosphate + Orthophosphate (R00762, EC 3.1.3.11). Catalysed by fructose-1,6-bisphosphatase I: TRAVEDRAFT_70572.
7. D-Fructose 6-phosphate + D-Glyceraldehyde 3-phosphate <=> D-Erythrose 4-phosphate + D-Xylulose 5-phosphate. Reaction R01067 (TRAVEDRAFT_64053), as in step 8 of reaction sequence 1.
8. D-Erythrose 4-phosphate + Glycerone phosphate <=> Sedoheptulose 1,7-bisphosphate. Sedoheptulose 1,7-bisphosphate <=> Glycerone phosphate + D-Erythrose 4-phosphate (R01829, EC 4.1.2.13). Catalysed by fructose-bisphosphate aldolase, class II: TRAVEDRAFT_147704, TRAVEDRAFT_31116.
9. From the product of step 7: D-Erythrose 4-phosphate + D-Fructose 6-phosphate <=> Sedoheptulose 7-phosphate + D-Glyceraldehyde 3-phosphate. Reaction R08575 (TRAVEDRAFT_111781, TRAVEDRAFT_30435, TRAVEDRAFT_32599, TRAVEDRAFT_54781), as in step 7 of reaction sequence 1.
10. From the product of step 8: Sedoheptulose 1,7-bisphosphate <=> Sedoheptulose 7-phosphate. Reaction R01845.
11. Sedoheptulose 7-phosphate + D-Glyceraldehyde 3-phosphate <=> D-Ribose 5-phosphate + D-Xylulose 5-phosphate. Reaction R01641 (TRAVEDRAFT_64053), as in step 6 of reaction sequence 1.
12. D-Ribose 5-phosphate <=> D-Ribulose 5-phosphate. Reaction R01056 (TRAVEDRAFT_172153), as in step 5 of reaction sequence 1.
13. From the product of step 11: D-Xylulose 5-phosphate <=> D-Ribulose 5-phosphate. Reaction R01529 (TRAVEDRAFT_158451), as in step 4 of reaction sequence 1.
14. D-Ribulose 5-phosphate <=> D-Ribulose 1,5-bisphosphate. Reaction R01523.

Reaction sequence 5 (genes listed for only part of it)
1. Phosphoenolpyruvate <=> Oxaloacetate. Reaction R00345.
2. Oxaloacetate <=> L-Aspartate. L-Aspartate + 2-Oxoglutarate <=> Oxaloacetate + L-Glutamate (R00355, EC 2.6.1.1). Catalysed by aspartate aminotransferase, cytoplasmic: TRAVEDRAFT_145091; aspartate aminotransferase, mitochondrial: TRAVEDRAFT_109115.
3. L-Aspartate <=> Oxaloacetate. Reaction R00355 (TRAVEDRAFT_145091, TRAVEDRAFT_109115), as in step 2 of reaction sequence 5.
4. Oxaloacetate <=> Phosphoenolpyruvate. ATP + Oxaloacetate <=> ADP + Phosphoenolpyruvate + CO2 (R00341, EC 4.1.1.49). Catalysed by phosphoenolpyruvate carboxykinase (ATP): TRAVEDRAFT_69281.

Further reactions
- Acetyl-CoA <=> Malonyl-CoA. ATP + Acetyl-CoA + HCO3- <=> ADP + Orthophosphate + Malonyl-CoA (R00742, EC 6.4.1.2). Catalysed by acetyl-CoA carboxylase / biotin carboxylase 1: TRAVEDRAFT_123703.
- 3-Hydroxypropionyl-CoA <=> Propenoyl-CoA. 3-Hydroxypropionyl-CoA <=> Propenoyl-CoA + H2O (R03045, EC 4.2.1.17). Catalysed by enoyl-CoA hydratase: TRAVEDRAFT_74886.
- Succinate <=> Fumarate. Quinone + Succinate <=> Hydroquinone + Fumarate (R02164, EC 1.3.5.1). Catalysed by succinate dehydrogenase (ubiquinone) flavoprotein subunit: TRAVEDRAFT_28260; succinate dehydrogenase (ubiquinone) iron-sulfur subunit: TRAVEDRAFT_66104; succinate dehydrogenase (ubiquinone) cytochrome b560 subunit: TRAVEDRAFT_59445; succinate dehydrogenase (ubiquinone) membrane anchor subunit: TRAVEDRAFT_50112.
- Fumarate <=> (S)-Malate. (S)-Malate <=> Fumarate + H2O (R01082, EC 4.2.1.2). Catalysed by fumarate hydratase, class II: TRAVEDRAFT_110343.
- Crotonoyl-CoA <=> (S)-3-Hydroxybutanoyl-CoA. (S)-3-Hydroxybutanoyl-CoA <=> Crotonoyl-CoA + H2O (R03026, EC 4.2.1.17). Catalysed by enoyl-CoA hydratase: TRAVEDRAFT_74886.
- Acetoacetyl-CoA <=> Acetyl-CoA. 2 Acetyl-CoA <=> CoA + Acetoacetyl-CoA (R00238, EC 2.3.1.9). Catalysed by acetyl-CoA C-acetyltransferase: TRAVEDRAFT_116179.
- Pyruvate <=> Oxaloacetate. ATP + Pyruvate + HCO3- <=> ADP + Orthophosphate + Oxaloacetate (R00344, EC 6.4.1.1). Catalysed by pyruvate carboxylase: TRAVEDRAFT_22061, TRAVEDRAFT_72201.
- Oxaloacetate <=> (S)-Malate. (S)-Malate + NAD+ <=> Oxaloacetate + NADH + H+ (R00342, EC 1.1.1.37). Catalysed by malate dehydrogenase: TRAVEDRAFT_144781, TRAVEDRAFT_64103.
- 2-Oxoglutarate <=> Isocitrate. Isocitrate + NADP+ <=> 2-Oxoglutarate + CO2 + NADPH + H+ (R00267, EC 1.1.1.42). Catalysed by isocitrate dehydrogenase: TRAVEDRAFT_31439.
- Isocitrate <=> cis-Aconitate. Isocitrate <=> cis-Aconitate + H2O (R01900, EC 4.2.1.3). Catalysed by aconitate hydratase: TRAVEDRAFT_170534.
- cis-Aconitate <=> Citrate. Citrate <=> cis-Aconitate + H2O (R01325, EC 4.2.1.3). Catalysed by aconitate hydratase: TRAVEDRAFT_170534.
- Citrate <=> Acetyl-CoA. ATP + Citrate + CoA <=> ADP + Orthophosphate + Acetyl-CoA + Oxaloacetate (R00352, EC 2.3.3.8). Catalysed by ATP citrate (pro-S)-lyase: TRAVEDRAFT_171840.
- (R)-2-Hydroxybutane-1,2,4-tricarboxylate <=> (Z)-But-1-ene-1,2,4-tricarboxylate. (R)-2-Hydroxybutane-1,2,4-tricarboxylate <=> (Z)-But-1-ene-1,2,4-tricarboxylate + H2O (R03444, EC 4.2.1.-). Catalysed by homoaconitase: TRAVEDRAFT_55659.
- Homoisocitrate <=> 2-Oxoadipate. Homoisocitrate + NAD+ <=> 2-Oxoadipate + CO2 + NADH + H+ (R01934, EC 1.1.1.87). Catalysed by homoisocitrate dehydrogenase: TRAVEDRAFT_163469.
- Oxaloacetate + Acetyl-CoA <=> Citrate. Citrate + CoA <=> Acetyl-CoA + H2O + Oxaloacetate (R00351, EC 2.3.3.1, 2.3.3.5). Catalysed by citrate synthase: TRAVEDRAFT_29634, TRAVEDRAFT_48824; 2-methylcitrate synthase: TRAVEDRAFT_144973.
- Isocitrate <=> Oxalosuccinate. Isocitrate + NADP+ <=> Oxalosuccinate + NADPH + H+ (R01899, EC 1.1.1.42). Catalysed by isocitrate dehydrogenase: TRAVEDRAFT_31439.
- Oxalosuccinate <=> 2-Oxoglutarate. Oxalosuccinate <=> 2-Oxoglutarate + CO2 (R00268, EC 1.1.1.42). Catalysed by isocitrate dehydrogenase: TRAVEDRAFT_31439.
- 5-Oxopentanoate <=> Glutarate. 5-Oxopentanoate + NAD+ + H2O <=> Glutarate + NADH + H+ (R02401, EC 1.2.1.20). Catalysed by succinate-semialdehyde dehydrogenase / glutarate-semialdehyde dehydrogenase: TRAVEDRAFT_142659.
- Glutaryl-CoA <=> Crotonoyl-CoA. Glutaryl-CoA + Electron-transferring flavoprotein <=> Crotonoyl-CoA + Reduced electron-transferring flavoprotein + CO2 (R02488, EC 1.3.8.6). Catalysed by glutaryl-CoA dehydrogenase: TRAVEDRAFT_74291.
- Glycine <=> L-Serine. 5,10-Methylenetetrahydrofolate + Glycine + H2O <=> Tetrahydrofolate + L-Serine (R00945, EC 2.1.2.1). Catalysed by glycine hydroxymethyltransferase: TRAVEDRAFT_157272.
- L-Serine <=> Hydroxypyruvate. L-Serine + Glyoxylate <=> Hydroxypyruvate + Glycine (R00588, EC 2.6.1.45). Catalysed by alanine-glyoxylate transaminase / serine-glyoxylate transaminase / serine-pyruvate transaminase: TRAVEDRAFT_29244.
- Hydroxypyruvate <=> D-Glycerate. D-Glycerate + NAD+ <=> Hydroxypyruvate + NADH + H+ (R01388, EC 1.1.1.81). Catalysed by glyoxylate/hydroxypyruvate reductase: TRAVEDRAFT_129867, TRAVEDRAFT_50042.
- 2-Phospho-D-glycerate <=> Phosphoenolpyruvate. 2-Phospho-D-glycerate <=> Phosphoenolpyruvate + H2O (R00658, EC 4.2.1.11). Catalysed by enolase 1/2/3: TRAVEDRAFT_54983.
- 5-Carboxy-2-pentenoyl-CoA <=> (3S)-3-Hydroxyadipyl-CoA. 5-Carboxy-2-pentenoyl-CoA + H2O <=> (3S)-3-Hydroxyadipyl-CoA (R06942, EC 4.2.1.17). Catalysed by enoyl-CoA hydratase: TRAVEDRAFT_74886.
- (3S)-3-Hydroxyadipyl-CoA <=> 3-Oxoadipyl-CoA. (3S)-3-Hydroxyadipyl-CoA + NAD+ <=> 3-Oxoadipyl-CoA + NADH + H+ (R06941, EC 1.1.1.157). Catalysed by 3-hydroxybutyryl-CoA dehydrogenase: TRAVEDRAFT_31193.
- Pyruvate <=> L-Alanine. L-Alanine + 2-Oxoglutarate <=> Pyruvate + L-Glutamate (R00258, EC 2.6.1.2). Catalysed by alanine transaminase: TRAVEDRAFT_133775.
- Acetate <=> Acetyl-CoA. ATP + Acetate + CoA <=> AMP + Diphosphate + Acetyl-CoA (R00235, EC 6.2.1.1). Catalysed by acetyl-CoA synthetase: TRAVEDRAFT_67500.
- Formate + Tetrahydrofolate <=> 10-Formyltetrahydrofolate. Tetrahydrofolate + Formate + ATP <=> ADP + Orthophosphate + 10-Formyltetrahydrofolate (R00943, EC 6.3.4.3). Catalysed by methylenetetrahydrofolate dehydrogenase (NADP+) / methenyltetrahydrofolate cyclohydrolase / formyltetrahydrofolate synthetase: TRAVEDRAFT_45346.
- 10-Formyltetrahydrofolate <=> 5,10-Methenyltetrahydrofolate. 5,10-Methenyltetrahydrofolate + H2O <=> 10-Formyltetrahydrofolate + H+ (R01655, EC 3.5.4.9). Catalysed by methylenetetrahydrofolate dehydrogenase (NADP+) / methenyltetrahydrofolate cyclohydrolase / formyltetrahydrofolate synthetase: TRAVEDRAFT_45346.
- 5,10-Methenyltetrahydrofolate <=> 5,10-Methylenetetrahydrofolate. 5,10-Methylenetetrahydrofolate + NADP+ <=> 5,10-Methenyltetrahydrofolate + NADPH (R01220, EC 1.5.1.5). Catalysed by methylenetetrahydrofolate dehydrogenase (NADP+) / methenyltetrahydrofolate cyclohydrolase / formyltetrahydrofolate synthetase: TRAVEDRAFT_45346.
- (2R)-3-Sulfolactate <=> 3-Sulfopyruvate. (2R)-3-Sulfolactate + NAD+ <=> 3-Sulfopyruvate + NADH + H+ (R07136, EC 1.1.1.37). Catalysed by malate dehydrogenase: TRAVEDRAFT_144781, TRAVEDRAFT_64103.
- L-Aspartate <=> 4-Phospho-L-aspartate. ATP + L-Aspartate <=> ADP + 4-Phospho-L-aspartate (R00480, EC 2.7.2.4). Catalysed by aspartate kinase: TRAVEDRAFT_151940.
- Glycerone <=> Glycerone phosphate. ATP + Glycerone <=> ADP + Glycerone phosphate (R01011, EC 2.7.1.29). Catalysed by triose/dihydroxyacetone kinase / FAD-AMP lyase (cyclizing): TRAVEDRAFT_168593.
- D-Fructose 6-phosphate <=> D-Fructose 1,6-bisphosphate. ATP + D-Fructose 6-phosphate <=> ADP + D-Fructose 1,6-bisphosphate (R00756, EC 2.7.1.11). Catalysed by 6-phosphofructokinase 1: TRAVEDRAFT_29629.
- (S)-Malate <=> Pyruvate + CO2. (S)-Malate + NADP+ <=> Pyruvate + CO2 + NADPH + H+ (R00216, EC 1.1.1.40). Catalysed by malate dehydrogenase (oxaloacetate-decarboxylating)(NADP+): TRAVEDRAFT_172494.
- D-Galacturonate <=> L-Galactonate. L-Galactonate + NADP+ <=> D-Galacturonate + NADPH + H+ (R07676, EC 1.1.1.-). Catalysed by D-galacturonate reductase: TRAVEDRAFT_68497.
- Acetaldehyde <=> Acetate. Acetaldehyde + NAD+ + H2O <=> Acetate + NADH + H+ (R00710, EC 1.2.1.3). Catalysed by aldehyde dehydrogenase (NAD+): TRAVEDRAFT_136228, TRAVEDRAFT_26150, TRAVEDRAFT_27280, TRAVEDRAFT_41006; aldehyde dehydrogenase family 7 member A1: TRAVEDRAFT_31575.
- Ethylene oxide <=> Ethylene glycol. Ethylene oxide + H2O <=> Ethylene glycol (R05842, EC 3.3.2.10). Catalysed by soluble epoxide hydrolase / lipid-phosphate phosphatase: TRAVEDRAFT_114934, TRAVEDRAFT_163026, TRAVEDRAFT_42938.
- Glycolate <=> Glyoxylate. Glycolate + NADP+ <=> Glyoxylate + NADPH + H+ (R00465, EC 1.1.1.79). Catalysed by glyoxylate/hydroxypyruvate reductase: TRAVEDRAFT_129867, TRAVEDRAFT_50042.
- Succinate <=> Succinyl-CoA. ITP + Succinate + CoA <=> IDP + Orthophosphate + Succinyl-CoA (R00727, EC 6.2.1.4). Catalysed by succinyl-CoA synthetase alpha subunit: TRAVEDRAFT_41748; succinyl-CoA synthetase beta subunit: TRAVEDRAFT_158886.
- (S)-Malate <=> Glyoxylate. (S)-Malate + CoA <=> Acetyl-CoA + H2O + Glyoxylate (R00472, EC 2.3.3.9). Catalysed by malate synthase: TRAVEDRAFT_56326.
- Pyruvate <=> Phosphoenolpyruvate. ATP + Pyruvate <=> ADP + Phosphoenolpyruvate (R00200, EC 2.7.1.40). Catalysed by pyruvate kinase: TRAVEDRAFT_110904.
- Pyruvate <=> Acetyl-CoA. Pyruvate + CoA + NAD+ <=> Acetyl-CoA + CO2 + NADH + H+ (R00209, EC 1.2.1.104). Catalysed by pyruvate dehydrogenase E1 component subunit alpha: TRAVEDRAFT_27891; pyruvate dehydrogenase E1 component subunit beta: TRAVEDRAFT_116783; dihydrolipoyl dehydrogenase: TRAVEDRAFT_127790; pyruvate dehydrogenase E2 component (dihydrolipoyllysine-residue acetyltransferase): TRAVEDRAFT_139210.
- Succinate semialdehyde <=> Succinate. Succinate semialdehyde + NAD+ + H2O <=> Succinate + NADH + H+ (R00713, EC 1.2.1.16). Catalysed by succinate-semialdehyde dehydrogenase / glutarate-semialdehyde dehydrogenase: TRAVEDRAFT_142659.
- Succinate semialdehyde <=> Succinate. Succinate semialdehyde + NADP+ + H2O <=> Succinate + NADPH + H+ (R00714, EC 1.2.1.16, 1.2.1.79). Catalysed by succinate-semialdehyde dehydrogenase / glutarate-semialdehyde dehydrogenase: TRAVEDRAFT_142659.
- (S)-3-Hydroxybutanoyl-CoA <=> Acetoacetyl-CoA. (S)-3-Hydroxybutanoyl-CoA + NADP+ <=> Acetoacetyl-CoA + NADPH + H+ (R01976, EC 1.1.1.157). Catalysed by 3-hydroxybutyryl-CoA dehydrogenase: TRAVEDRAFT_31193.
- L-Glutamate <=> L-Glutamine. 2 L-Glutamate + NAD+ <=> L-Glutamine + 2-Oxoglutarate + NADH + H+ (R00093, EC 1.4.1.14). Catalysed by glutamate synthase (NADH): TRAVEDRAFT_27775.
- L-Glutamate <=> 2-Oxoglutarate. L-Glutamate + NAD+ + H2O <=> 2-Oxoglutarate + Ammonia + NADH + H+ (R00243, EC 1.4.1.2). Catalysed by glutamate dehydrogenase: TRAVEDRAFT_156153.
- 2-Oxoglutarate <=> Succinyl-CoA. 2-Oxoglutarate + CoA + NAD+ <=> Succinyl-CoA + CO2 + NADH + H+ (R08549, EC 1.2.1.105). Catalysed by 2-oxoglutarate dehydrogenase E1 component: TRAVEDRAFT_152358, TRAVEDRAFT_58092; dihydrolipoyl dehydrogenase: TRAVEDRAFT_127790; 2-oxoglutarate dehydrogenase E2 component (dihydrolipoamide succinyltransferase): TRAVEDRAFT_30906.
- L-Glutamate <=> 4-Aminobutanoate. L-Glutamate <=> 4-Aminobutanoate + CO2 (R00261, EC 4.1.1.15). Catalysed by glutamate decarboxylase: TRAVEDRAFT_70933, TRAVEDRAFT_73497.
- 4-Aminobutanoate <=> Succinate semialdehyde. 4-Aminobutanoate + 2-Oxoglutarate <=> Succinate semialdehyde + L-Glutamate (R01648, EC 2.6.1.19). Catalysed by 4-aminobutyrate aminotransferase: TRAVEDRAFT_43893.
- 5-Aminolevulinate <=> Porphobilinogen. 2 5-Aminolevulinate <=> Porphobilinogen + 2 H2O (R00036, EC 4.2.1.24). Catalysed by porphobilinogen synthase: TRAVEDRAFT_141446.
- Isocitrate <=> Glyoxylate. Isocitrate <=> Succinate + Glyoxylate (R00479, EC 4.1.3.1). Catalysed by isocitrate/methylisocitrate lyase: TRAVEDRAFT_157876, TRAVEDRAFT_166243.
- Isocitrate <=> 2-Oxoglutarate. Isocitrate + NAD+ <=> 2-Oxoglutarate + CO2 + NADH + H+ (R00709, EC 1.1.1.41). Catalysed by isocitrate dehydrogenase (NAD+): TRAVEDRAFT_118212, TRAVEDRAFT_27411.
- 3-Phospho-D-glycerate <=> 3-Phosphonooxypyruvate. 3-Phospho-D-glycerate + NAD+ <=> 3-Phosphonooxypyruvate + NADH + H+ (R01513, EC 1.1.1.95). Catalysed by D-3-phosphoglycerate dehydrogenase / 2-oxoglutarate reductase: TRAVEDRAFT_62115.
- D-Ribose 5-phosphate <=> 5-Phospho-alpha-D-ribose 1-diphosphate. ATP + D-Ribose 5-phosphate <=> AMP + 5-Phospho-alpha-D-ribose 1-diphosphate (R01049, EC 2.7.6.1). Catalysed by ribose-phosphate pyrophosphokinase: TRAVEDRAFT_120502, TRAVEDRAFT_25760.
- L-2-Aminoadipate 6-semialdehyde <=> L-2-Aminoadipate. L-2-Aminoadipate 6-semialdehyde + NAD+ + H2O <=> L-2-Aminoadipate + NADH + H+ (R03102, EC 1.2.1.31). Catalysed by aldehyde dehydrogenase family 7 member A1: TRAVEDRAFT_31575.
- L-2-Aminoadipate 6-semialdehyde <=> L-2-Aminoadipate. L-2-Aminoadipate 6-semialdehyde + NADP+ + H2O <=> L-2-Aminoadipate + NADPH + H+ (R03103, EC 1.2.1.31). Catalysed by aldehyde dehydrogenase family 7 member A1: TRAVEDRAFT_31575.
- Hydrogen sulfide + O-Acetyl-L-serine <=> Acetate + L-Cysteine. O-Acetyl-L-serine + Hydrogen sulfide <=> L-Cysteine + Acetate (R00897, EC 2.5.1.47). Catalysed by cysteine synthase: TRAVEDRAFT_26407, TRAVEDRAFT_56075; O-acetylhomoserine/O-acetylserine sulfhydrylase: TRAVEDRAFT_24316, TRAVEDRAFT_53371, TRAVEDRAFT_61195.
- L-Serine <=> 5,10-Methylenetetrahydromethanopterin. L-Serine + 5,6,7,8-Tetrahydromethanopterin <=> 5,10-Methylenetetrahydromethanopterin + Glycine + H2O (R09099, EC 2.1.2.1). Catalysed by glycine hydroxymethyltransferase: TRAVEDRAFT_157272.
- 2-Phospho-D-glycerate <=> 3-Phospho-D-glycerate (R01518, EC 5.4.2.11, 5.4.2.12). Catalysed by 2,3-bisphosphoglycerate-independent phosphoglycerate mutase: TRAVEDRAFT_25215; 2,3-bisphosphoglycerate-dependent phosphoglycerate mutase: TRAVEDRAFT_35966.
- alpha-D-Glucose 6-phosphate <=> beta-D-Fructose 6-phosphate (R02740, EC 5.3.1.9). Catalysed by glucose-6-phosphate isomerase: TRAVEDRAFT_171831.
- Homogentisate <=> 4-Maleylacetoacetate. Homogentisate + Oxygen <=> 4-Maleylacetoacetate (R02519, EC 1.13.11.5). Catalysed by homogentisate 1,2-dioxygenase: TRAVEDRAFT_20432.
- S-(Hydroxymethyl)glutathione <=> S-Formylglutathione. S-(Hydroxymethyl)glutathione + NAD+ <=> S-Formylglutathione + NADH + H+ (R06983, EC 1.1.1.284). Catalysed by S-(hydroxymethyl)glutathione dehydrogenase / alcohol dehydrogenase: TRAVEDRAFT_18373.
- D-Gluconic acid <=> 6-Phospho-D-gluconate. ATP + D-Gluconic acid <=> ADP + 6-Phospho-D-gluconate (R01737, EC 2.7.1.12). Catalysed by gluconokinase: TRAVEDRAFT_141122.
- 2-Dehydro-3-deoxy-D-gluconate <=> (4S)-4,6-Dihydroxy-2,5-dioxohexanoate. 2-Dehydro-3-deoxy-D-gluconate + NAD+ <=> (4S)-4,6-Dihydroxy-2,5-dioxohexanoate + NADH + H+ (R01542, EC 1.1.1.127). Catalysed by 2-dehydro-3-deoxy-D-gluconate 5-dehydrogenase: TRAVEDRAFT_30865.
- Urate <=> 5-Hydroxyisourate. Urate + Oxygen + H2O <=> 5-Hydroxyisourate + Hydrogen peroxide (R02106, EC 1.7.3.3). Catalysed by urate oxidase: TRAVEDRAFT_156281.
- 5-Hydroxyisourate <=> 5-Hydroxy-2-oxo-4-ureido-2,5-dihydro-1H-imidazole-5-carboxylate. 5-Hydroxyisourate + H2O <=> 5-Hydroxy-2-oxo-4-ureido-2,5-dihydro-1H-imidazole-5-carboxylate (R06601, EC 3.5.2.17). Catalysed by 5-hydroxyisourate hydrolase: TRAVEDRAFT_110183.
- (S)-Allantoin <=> Allantoate. (S)-Allantoin + H2O <=> Allantoate (R02425, EC 3.5.2.5). Catalysed by allantoinase: TRAVEDRAFT_30298.
- Urea <=> HCO3- + Ammonia. Urea + 2 H2O <=> HCO3- + 2 Ammonia (R13420, EC 3.5.1.5). Catalysed by urease: TRAVEDRAFT_29473.
- Ammonia <=> L-Glutamine. ATP + L-Glutamate + Ammonia <=> ADP + Orthophosphate + L-Glutamine (R00253, EC 6.3.1.2). Catalysed by glutamine synthetase: TRAVEDRAFT_116287, TRAVEDRAFT_164678.
- 1,3,7-Trimethyluric acid <=> 3,6,8-Trimethylallantoin. 1,3,7-Trimethyluric acid + Oxygen + 2 H2O <=> 3,6,8-Trimethylallantoin + CO2 + Hydrogen peroxide (R07981, EC 1.7.3.3). Catalysed by urate oxidase: TRAVEDRAFT_156281.
- Acrylic acid <=> Acrylamide. Acrylic acid + Ammonia <=> Acrylamide + H2O (R05551, EC 3.5.1.4). Catalysed by amidase: TRAVEDRAFT_133552, TRAVEDRAFT_160039, TRAVEDRAFT_161547, TRAVEDRAFT_25794, TRAVEDRAFT_52365, TRAVEDRAFT_55056, TRAVEDRAFT_55560.
- Sulfate <=> Adenylyl sulfate. ADP + Sulfate <=> Orthophosphate + Adenylyl sulfate (R00530, EC 2.7.7.5). Catalysed by sulfate adenylyltransferase (ADP) / adenylylsulfatase: TRAVEDRAFT_126380.
- 3'-Phosphoadenylyl sulfate <=> Adenylyl sulfate. 3'-Phosphoadenylyl sulfate + H2O <=> Adenylyl sulfate + Orthophosphate (R00508, EC 3.1.3.7). Catalysed by 3'(2'), 5'-bisphosphate nucleotidase: TRAVEDRAFT_134691.
- O-Succinyl-L-homoserine + Hydrogen sulfide <=> L-Homocysteine + Succinate (R01288, EC 2.5.1.48). Catalysed by cystathionine gamma-synthase: TRAVEDRAFT_142870, TRAVEDRAFT_153079.
- Thiosulfate <=> Sulfite. Thiosulfate + Cyanide ion <=> Sulfite + Thiocyanate (R01931, EC 2.8.1.1). Catalysed by thiosulfate/3-mercaptopyruvate sulfurtransferase: TRAVEDRAFT_33615.
- D-Glucose 1-phosphate <=> UDP-glucose. UTP + D-Glucose 1-phosphate <=> Diphosphate + UDP-glucose (R00289, EC 2.7.7.9). Catalysed by UTP--glucose-1-phosphate uridylyltransferase: TRAVEDRAFT_26433, TRAVEDRAFT_43337.
- UDP-glucose <=> UDP-glucuronate. UDP-glucose + H2O + 2 NAD+ <=> UDP-glucuronate + 2 NADH + 2 H+ (R00286, EC 1.1.1.22). Catalysed by UDPglucose 6-dehydrogenase: TRAVEDRAFT_60939.
- Ethanol <=> Acetaldehyde. Ethanol + NADP+ <=> Acetaldehyde + NADPH + H+ (R00746, EC 1.1.1.2). Catalysed by alcohol dehydrogenase (NADP+): TRAVEDRAFT_146650, TRAVEDRAFT_16319, TRAVEDRAFT_29117, TRAVEDRAFT_42893, TRAVEDRAFT_55968.
- Ethanol <=> Acetaldehyde. Ethanol + NAD+ <=> Acetaldehyde + NADH + H+ (R00754, EC 1.1.1.1). Catalysed by S-(hydroxymethyl)glutathione dehydrogenase / alcohol dehydrogenase: TRAVEDRAFT_18373; alcohol dehydrogenase, propanol-preferring: TRAVEDRAFT_131096, TRAVEDRAFT_17281, TRAVEDRAFT_21419, TRAVEDRAFT_34454, TRAVEDRAFT_43004, TRAVEDRAFT_43017, TRAVEDRAFT_43593, TRAVEDRAFT_69342.
- D-Fructose 1-phosphate <=> Glycerone phosphate. D-Fructose 1-phosphate <=> Glycerone phosphate + D-Glyceraldehyde (R02568, EC 4.1.2.13). Catalysed by fructose-bisphosphate aldolase, class II: TRAVEDRAFT_147704, TRAVEDRAFT_31116.
- alpha-D-Glucose <=> beta-D-Glucose (R01602, EC 5.1.3.3). Catalysed by aldose 1-epimerase: TRAVEDRAFT_72364.
- D-Glucono-1,5-lactone <=> D-Gluconic acid. D-Glucono-1,5-lactone + H2O <=> D-Gluconic acid (R01519, EC 3.1.1.17). Catalysed by gluconolactonase: TRAVEDRAFT_50621.
- beta-D-Glucose <=> beta-D-Glucose 6-phosphate. ATP + beta-D-Glucose <=> ADP + beta-D-Glucose 6-phosphate (R01600, EC 2.7.1.1). Catalysed by hexokinase: TRAVEDRAFT_116044, TRAVEDRAFT_156755.
- alpha-D-Glucose <=> alpha-D-Glucose 6-phosphate. ATP + alpha-D-Glucose <=> ADP + alpha-D-Glucose 6-phosphate (R01786, EC 2.7.1.1). Catalysed by hexokinase: TRAVEDRAFT_116044, TRAVEDRAFT_156755.
- D-Glucose 1-phosphate <=> alpha-D-Glucose 6-phosphate (R00959, EC 5.4.2.2). Catalysed by phosphoglucomutase: TRAVEDRAFT_157183.
- L-Homoserine <=> O-Phospho-L-homoserine. ATP + L-Homoserine <=> ADP + O-Phospho-L-homoserine (R01771, EC 2.7.1.39). Catalysed by homoserine kinase: TRAVEDRAFT_159793.
- O-Phospho-L-homoserine <=> L-Threonine. O-Phospho-L-homoserine + H2O <=> L-Threonine + Orthophosphate (R01466, EC 4.2.3.1). Catalysed by threonine synthase: TRAVEDRAFT_66962.
- L-Threonine <=> Glycine. L-Threonine <=> Glycine + Acetaldehyde (R00751, EC 4.1.2.48). Catalysed by threonine aldolase: TRAVEDRAFT_55693.
- L-Homoserine <=> L-Aspartate 4-semialdehyde. L-Homoserine + NAD+ <=> L-Aspartate 4-semialdehyde + NADH + H+ (R01773, EC 1.1.1.3). Catalysed by homoserine dehydrogenase: TRAVEDRAFT_30896.
- L-Homoserine <=> L-Aspartate 4-semialdehyde. L-Homoserine + NADP+ <=> L-Aspartate 4-semialdehyde + NADPH + H+ (R01775, EC 1.1.1.3). Catalysed by homoserine dehydrogenase: TRAVEDRAFT_30896.
- L-Homoserine <=> O-Succinyl-L-homoserine. Succinyl-CoA + L-Homoserine <=> CoA + O-Succinyl-L-homoserine (R01777, EC 2.3.1.46). Catalysed by homoserine O-acetyltransferase/O-succinyltransferase: TRAVEDRAFT_149725.
- Pectin <=> Pectate. Pectin + n H2O <=> n Methanol + Pectate (R02362, EC 3.1.1.11). Catalysed by pectinesterase: TRAVEDRAFT_68175.
- Pectate <=> Digalacturonate. Pectate + H2O <=> Digalacturonate + Pectate (R02360, EC 3.2.1.15). Catalysed by polygalacturonase: TRAVEDRAFT_171861, TRAVEDRAFT_52416.
- Digalacturonate <=> D-Galacturonate. Digalacturonate + H2O <=> 2 D-Galacturonate (R07413, EC 3.2.1.67). Catalysed by galacturan 1,4-alpha-galacturonidase: TRAVEDRAFT_131837, TRAVEDRAFT_184695, TRAVEDRAFT_24492, TRAVEDRAFT_74031.
- L-Rhamnofuranose <=> L-Rhamnono-1,4-lactone. L-Rhamnofuranose + NAD+ <=> L-Rhamnono-1,4-lactone + NADH + H+ (R03942, EC 1.1.1.173). Catalysed by L-rhamnose 1-dehydrogenase: TRAVEDRAFT_159063.
- epsilon-Caprolactone <=> 6-Hydroxyhexanoic acid. epsilon-Caprolactone + H2O <=> 6-Hydroxyhexanoic acid (R03751, EC 3.1.1.17). Catalysed by gluconolactonase: TRAVEDRAFT_50621.
- 6-Hydroxyhexanoic acid <=> Adipate semialdehyde. 6-Hydroxyhexanoic acid + NADP+ <=> Adipate semialdehyde + NADPH + H+ (R05231, EC 1.1.1.2). Catalysed by alcohol dehydrogenase (NADP+): TRAVEDRAFT_146650, TRAVEDRAFT_16319, TRAVEDRAFT_29117, TRAVEDRAFT_42893, TRAVEDRAFT_55968.
- 3-Hydroxy-3-(4-methylpent-3-en-1-yl)glutaryl-CoA <=> 7-Methyl-3-oxo-6-octenoyl-CoA. 3-Hydroxy-3-(4-methylpent-3-en-1-yl)glutaryl-CoA <=> 7-Methyl-3-oxo-6-octenoyl-CoA + Acetate (R08090, EC 4.1.3.4). Catalysed by hydroxymethylglutaryl-CoA lyase: TRAVEDRAFT_40216.
- O-Phospho-L-serine <=> 3-Phosphonooxypyruvate. O-Phospho-L-serine + 2-Oxoglutarate <=> 3-Phosphonooxypyruvate + L-Glutamate (R04173, EC 2.6.1.52). Catalysed by phosphoserine aminotransferase: TRAVEDRAFT_156844.
- Parathion <=> Paraoxon. Parathion + [Reduced NADPH---hemoprotein reductase] + Oxygen <=> Paraoxon + [Oxidized NADPH---hemoprotein reductase] + Sulfur + H2O (R05259, EC 1.14.14.1). Catalysed by cytochrome P450 / NADPH-cytochrome P450 reductase: TRAVEDRAFT_172795, TRAVEDRAFT_61356.
- Chloroacetaldehyde <=> Chloroacetic acid. Chloroacetaldehyde + NAD+ + H2O <=> Chloroacetic acid + NADH + H+ (R05286, EC 1.2.1.3). Catalysed by aldehyde dehydrogenase (NAD+): TRAVEDRAFT_136228, TRAVEDRAFT_26150, TRAVEDRAFT_27280, TRAVEDRAFT_41006.
- trans-3-Chloro-2-propene-1-ol <=> trans-3-Chloroallyl aldehyde. trans-3-Chloro-2-propene-1-ol + NAD+ <=> trans-3-Chloroallyl aldehyde + NADH + H+ (R05233, EC 1.1.1.1). Catalysed by S-(hydroxymethyl)glutathione dehydrogenase / alcohol dehydrogenase: TRAVEDRAFT_18373; alcohol dehydrogenase, propanol-preferring: TRAVEDRAFT_131096, TRAVEDRAFT_17281, TRAVEDRAFT_21419, TRAVEDRAFT_34454, TRAVEDRAFT_43004, TRAVEDRAFT_43017, TRAVEDRAFT_43593, TRAVEDRAFT_69342.
- trans-3-Chloroallyl aldehyde <=> trans-3-Chloroacrylic acid. trans-3-Chloroallyl aldehyde + H2O <=> trans-3-Chloroacrylic acid + 2 H+ (R05237, EC 1.2.1.3). Catalysed by aldehyde dehydrogenase (NAD+): TRAVEDRAFT_136228, TRAVEDRAFT_26150, TRAVEDRAFT_27280, TRAVEDRAFT_41006.
- cis-3-Chloro-2-propene-1-ol <=> cis-3-Chloroallyl aldehyde. cis-3-Chloro-2-propene-1-ol + NAD+ <=> cis-3-Chloroallyl aldehyde + NADH + H+ (R05234, EC 1.1.1.1). Catalysed by S-(hydroxymethyl)glutathione dehydrogenase / alcohol dehydrogenase: TRAVEDRAFT_18373; alcohol dehydrogenase, propanol-preferring: TRAVEDRAFT_131096, TRAVEDRAFT_17281, TRAVEDRAFT_21419, TRAVEDRAFT_34454, TRAVEDRAFT_43004, TRAVEDRAFT_43017, TRAVEDRAFT_43593, TRAVEDRAFT_69342.
- cis-3-Chloroallyl aldehyde <=> cis-3-Chloroacrylic acid. cis-3-Chloroallyl aldehyde + H2O <=> cis-3-Chloroacrylic acid + 2 H+ (R05238, EC 1.2.1.3). Catalysed by aldehyde dehydrogenase (NAD+): TRAVEDRAFT_136228, TRAVEDRAFT_26150, TRAVEDRAFT_27280, TRAVEDRAFT_41006.
- 1-Hydroxymethylnaphthalene <=> 1-Naphthaldehyde. 1-Hydroxymethylnaphthalene + NAD+ <=> 1-Naphthaldehyde + NADH + H+ (R06917, EC 1.1.1.1). Catalysed by S-(hydroxymethyl)glutathione dehydrogenase / alcohol dehydrogenase: TRAVEDRAFT_18373; alcohol dehydrogenase, propanol-preferring: TRAVEDRAFT_131096, TRAVEDRAFT_17281, TRAVEDRAFT_21419, TRAVEDRAFT_34454, TRAVEDRAFT_43004, TRAVEDRAFT_43017, TRAVEDRAFT_43593, TRAVEDRAFT_69342.
- (2-Naphthyl)methanol <=> 2-Naphthaldehyde. (2-Naphthyl)methanol + NAD+ <=> 2-Naphthaldehyde + NADH + H+ (R06927, EC 1.1.1.1). Catalysed by S-(hydroxymethyl)glutathione dehydrogenase / alcohol dehydrogenase: TRAVEDRAFT_18373; alcohol dehydrogenase, propanol-preferring: TRAVEDRAFT_131096, TRAVEDRAFT_17281, TRAVEDRAFT_21419, TRAVEDRAFT_34454, TRAVEDRAFT_43004, TRAVEDRAFT_43017, TRAVEDRAFT_43593, TRAVEDRAFT_69342.
- 2-Phenylacetamide <=> Phenylacetic acid. 2-Phenylacetamide + H2O <=> Phenylacetic acid + Ammonia (R02540, EC 3.5.1.4). Catalysed by amidase: TRAVEDRAFT_133552, TRAVEDRAFT_160039, TRAVEDRAFT_161547, TRAVEDRAFT_25794, TRAVEDRAFT_52365, TRAVEDRAFT_55056, TRAVEDRAFT_55560.
- Benzamide <=> Benzoate. Benzamide + H2O <=> Benzoate + Ammonia (R05590, EC 3.5.1.4). Catalysed by amidase: TRAVEDRAFT_133552, TRAVEDRAFT_160039, TRAVEDRAFT_161547, TRAVEDRAFT_25794, TRAVEDRAFT_52365, TRAVEDRAFT_55056, TRAVEDRAFT_55560.
- L-Fuconate <=> 2-Dehydro-3-deoxy-L-fuconate. L-Fuconate <=> 2-Dehydro-3-deoxy-L-fuconate + H2O (R03688, EC 4.2.1.68). Catalysed by L-fuconate dehydratase: TRAVEDRAFT_153721.
- L-Rhamnose <=> L-Rhamnono-1,4-lactone. L-Rhamnose + NADP+ <=> L-Rhamnono-1,4-lactone + NADPH + H+ (R10788, EC 1.1.1.377, 1.1.1.378). Catalysed by L-rhamnose 1-dehydrogenase: TRAVEDRAFT_159063.
- L-Rhamnose <=> L-Rhamnono-1,4-lactone. L-Rhamnose + NAD+ <=> L-Rhamnono-1,4-lactone + NADH + H+ (R10995, EC 1.1.1.378). Catalysed by L-rhamnose 1-dehydrogenase: TRAVEDRAFT_159063.
- Guanidine <=> Carboxyguanidine. ATP + Guanidine + HCO3- <=> ADP + Orthophosphate + Carboxyguanidine (R13626, EC 6.3.4.26). Catalysed by urea/guanidine carboxylase: TRAVEDRAFT_61238.

Other genes on the map
- TRAVEDRAFT_31299: L-glyceraldehyde reductase [K18107; EC 1.1.1.372]

The pathway described above: Microbial metabolism in diverse environments - Trametes versicolor
KEGG pathway tvs01120
Class: Pathway map

Modules complete in this genome
- Pentose phosphate pathway (Pentose phosphate cycle) (M00004)
- Pentose phosphate pathway, oxidative phase, glucose-6P => ribulose-5P (M00006)
- Pentose phosphate pathway, non-oxidative phase, fructose-6P => ribose-5P (M00007)
- Assimilatory sulfate reduction, sulfate => H2S (M00176)
- Assimilatory nitrate reduction, nitrate => ammonia (M00531)
